A KEGG organism pathway
Organism: Bacillus sp. ABP14 (Prokaryotes > Bacteria > Bacilli > Bacillus)
Genes are placed on KEGG's reference pathway by orthology. The organism may not use every step.
Only part of this genome's gene assignments is listed here.

Reactions
* Phosphatidylcholine => Choline phosphate + 1,2-Diacyl-sn-glycerol. Phosphatidylcholine + H2O <=> 1,2-Diacyl-sn-glycerol + Choline phosphate (R01312, EC 3.1.4.3). Catalysed by phospholipase C: BGI23_03495.
* Phosphatidylethanolamine => Ethanolamine phosphate + 1,2-Diacyl-sn-glycerol. Phosphatidylethanolamine + H2O <=> 1,2-Diacyl-sn-glycerol + Ethanolamine phosphate (R02052, EC 3.1.4.3). Catalysed by phospholipase C: BGI23_03495.
* Phosphatidylglycerol => 1,2-Diacyl-sn-glycerol + 1,2-Diacyl-sn-glycerol. Phosphatidylglycerol + H2O <=> 1,2-Diacyl-sn-glycerol + sn-Glycerol 3-phosphate (R02027, EC 3.1.4.3). Catalysed by phospholipase C: BGI23_03495.

The pathway described above: Glycerophospholipid metabolism - Bacillus sp. ABP14
KEGG pathway baap00564
Class: Metabolism > Lipid metabolism
